AGORA2 Escherichia coli 8 0566: CoA synthesis
Organism: Escherichia coli 8 0566
13 reactions and 11 genes.

1. ATP:Pantothenate 4-Phosphotransferase (r0578), EC 2.7.1.33
   ATP + pantetheine ⇌ ADP + H+ + Pantetheine 4-phosphate  (cytosol)
   Genes: 1005462.3.4184_7.peg
   MetaNetX MNXR5843

2. Phosphopantetheine Adenylyltransferase (Ec 2.7.7.3) (PTPAT)
   ATP + H+ + Pantetheine 4-phosphate → Dephospho-CoA + Diphosphate  (cytosol)
   Genes: 1005462.3.3834_15.peg
   MetaNetX MNXR4514

3. Dephospho Coenzyme A Kinase (DPCOAK), EC 2.7.1.24
   ATP + Dephospho-CoA → ADP + CoA + H+  (cytosol)
   Genes: 1005462.3.145_12.peg
   Rhea 18248; KEGG R00130; MetaNetX MNXR97762

4. 2 dehydropantoate formaldehyde lyase 3 methyl 2 oxobutanoate forming (2DHPL)
   2-Dehydropantoate ⇌ 3-methyl-2-oxobutanoate + formaldehyde  (cytosol)
   Genes: BE82_RS01930
   MetaNetX MNXR7147

5. 3-methyl-2-oxobutanoate hydroxymethyltransferase (MOHMT), EC 2.1.2.11
   3-methyl-2-oxobutanoate + H2O + 5,10-Methylenetetrahydrofolate → 2-Dehydropantoate + 5,6,7,8-Tetrahydrofolate  (cytosol)
   Genes: 1005462.3.177.peg
   MetaNetX MNXR3626

6. 2-dehydropantoate 2-reductase (DPR), EC 1.1.1.169
   2-Dehydropantoate + H+ + NADPH → NADP+ + (R)-Pantoate  (cytosol)
   Genes: 1005462.3.457.peg

7. pantothenate synthase (PANTS), EC 6.3.2.1
   beta-alanine + ATP + (R)-Pantoate → AMP + H+ + (R)-Pantothenate + Diphosphate  (cytosol)
   Genes: 1005462.3.176.peg
   MetaNetX MNXR4088

8. Pantothenate Kinase (PNTK), EC 2.7.1.33
   ATP + (R)-Pantothenate → D-4-Phosphopantothenate + ADP + H+  (cytosol)
   Genes: 1005462.3.4184_7.peg
   Rhea 16376; KEGG R03018; MetaNetX MNXR103050

9. Phosphopantothenate-Cysteine Ligase (PPNCL3), EC 6.3.2.-, 6.3.2.5
   D-4-Phosphopantothenate + ATP + L-cysteine → N-((R)-4-Phosphopantothenoyl)-L-cysteine + AMP + H+ + Diphosphate  (cytosol)
   Genes: BE82_RS03725
   Rhea 25159; KEGG R04230; MetaNetX MNXR103120

10. Phosphopantothenoylcysteine Decarboxylase (PPCDC), EC 4.1.1.36
   N-((R)-4-Phosphopantothenoyl)-L-cysteine + H+ → CO2 + Pantetheine 4-phosphate  (cytosol)
   Genes: 1005462.3.3839.peg
   Rhea 16796; KEGG R03269; MetaNetX MNXR103098

11. (R)-4-Phosphopantothenate:L-Cysteine Ligase Ec:6.3.2.5 (r0671)
   D-4-Phosphopantothenate + CTP + L-cysteine → N-((R)-4-Phosphopantothenoyl)-L-cysteine + CMP + H+ + Diphosphate  (cytosol)
   Genes: 1005462.3.3839.peg
   MetaNetX MNXR4400

12. acyl-carrier protein synthase (ACPS1), EC 2.7.8.7
   apoprotein + CoA → acyl carrier protein + H+ + adenosine 3,5-bismonophosphate(4-)  (cytosol)
   Genes: BE82_RS09075
   MetaNetX MNXR81542

13. [acyl-carrier-protein] phosphodiesterase (ACPpds), EC 3.1.4.14
   acyl carrier protein + H2O → apoprotein + H+ + Pantetheine 4-phosphate  (cytosol)
   Genes: BE82_RS19455
   MetaNetX MNXR81549